One subsystem of AGORA2 Salmonella enterica subsp enterica serovar Montevideo str 4441 H, a genome-scale metabolic model of Salmonella enterica subsp enterica serovar Montevideo str 4441 H, version 2.01: 19 reactions and 28 genes.

1. N-Acetylglucosamine Kinase, EC 2.7.1.59
   N-acetyl-D-glucosamine + ATP → N-acetyl-D-glucosamine 6-phosphate(2-) + ADP + H+  (cytosol)

2. Phosphoacetylglucosamine Mutase, EC 5.4.2.3
   N-acetyl-D-glucosamine 6-phosphate(2-) ⇌ N-Acetyl-D-glucosamine 1-phosphate  (cytosol)
   Genes: WP_000816454.1 or SEEM41H_RS18095

3. UDP-N-Acetylglucosamine Diphosphorylase, EC 2.7.7.23
   N-Acetyl-D-glucosamine 1-phosphate + H+ + UTP → Diphosphate + UDP-N-acetyl-alpha-D-glucosamine(2-)  (cytosol)
   Genes: 766761.3.727_5_4.peg

4. UDP-N-acetylglucosamine 2-epimerase, EC 5.1.3.14
   UDP-N-acetyl-alpha-D-glucosamine(2-) ⇌ UDP-N-acetyl-D-mannosamine  (cytosol)
   Genes: SEEM41H_RS07160

5. UDP-N-acetyl-D-mannosamine oxidoreductase, EC 1.1.1.336
   H2O + 2 NAD+ + UDP-N-acetyl-D-mannosamine → 3 H+ + 2 NADH + UDP-N-acetyl-D-mannosaminouronate  (cytosol)
   Genes: SEEM41H_RS07165 or WP_000011229.1

6. UDP-N-acetyl-D-glucosamine 2-epimerase (Hydrolysis), EC 3.2.1.183, 5.1.3.14, 5.1.3.7
   H2O + UDP-N-acetyl-alpha-D-glucosamine(2-) ⇌ N-acetyl-D-mannosamine + H+ + UDP  (cytosol)
   Genes: SEEM41H_RS07160

7. N-Acetyl-D-Mannosamine Kinase, EC 2.7.1.60
   N-acetyl-D-mannosamine + ATP → N-acetyl-D-mannosamine 6-phosphate(2-) + ADP + H+  (cytosol)
   Genes: WP_000208981.1 or SEEM41H_RS05280

8. N-acetylmannosamine 6-phosphate epimerase, EC 5.1.3.9
   N-acetyl-D-mannosamine 6-phosphate(2-) ⇌ N-acetyl-D-glucosamine 6-phosphate(2-)  (cytosol)
   Genes: SEEM41H_RS05275 or SEEM41H_RS00430 or WP_000054244.1 or WP_000054439.1

9. N-Acetylglucosamine-6-Phosphate Deacetylase, EC 3.5.1.25
   N-acetyl-D-glucosamine 6-phosphate(2-) + H2O → Acetate + D-Glucosamine 6-phosphate  (cytosol)
   Genes: WP_000271186.1 or SEEM41H_RS04200

10. Glucosamine-6-Phosphate Deaminase, EC 3.5.99.6
   D-Glucosamine 6-phosphate + H2O → D-Fructose 6-phosphate + Ammonium  (cytosol)
   Genes: SEEM41H_RS04195 or WP_001237059.1

11. Glutamine-Fructose-6-Phosphate Transaminase, EC 2.6.1.16
   D-Fructose 6-phosphate + L-glutamine → D-Glucosamine 6-phosphate + L-glutamate  (cytosol)
   Genes: 766761.3.726.peg

12. N-Acetyl-D-mannosamine 6-phosphate hydrolase
   N-acetyl-D-mannosamine + phosphate ⇌ N-acetyl-D-mannosamine 6-phosphate(2-) + H2O  (cytosol)
   Genes: WP_000830105.1

13. UDP-N-Acetylglucosamine 4-Epimerase, EC 5.1.3.7
   UDP-N-acetyl-alpha-D-glucosamine(2-) ⇌ UDP-N-acetyl-D-galactosamine(2-)  (cytosol)
   Genes: SEEM41H_RS12670 or (SEEM41H_RS12670 or WP_001265465.1)

14. UDP-N-acetylglucosamine acyltransferase, EC 2.3.1.129
   (R)-3-Hydroxytetradecanoyl-[acyl-carrier protein] + UDP-N-acetyl-alpha-D-glucosamine(2-) ⇌ acyl carrier protein + UDP-3-O-(3-hydroxytetradecanoyl)-N-acetylglucosamine  (cytosol)
   Genes: SEEM41H_RS19395 or WP_000565950.1

15. UDP-N-acetylglucosamine 1-carboxyvinyltransferase (EC 2.5.1.7)
   Phosphoenolpyruvate + UDP-N-acetyl-alpha-D-glucosamine(2-) ⇌ phosphate + UDP-N-acetyl-3-O-(1-carboxyvinyl)-D-glucosamine  (cytosol)
   Genes: WP_000357288.1 or SEEM41H_RS05430

16. N-Acetylneuraminate lyase, EC 4.1.3.3
   N-acetylneuraminate → N-acetyl-D-mannosamine + Pyruvate  (cytosol)
   Genes: (SEEM41H_RS05265 or WP_001029665.1) or (WP_001029665.1 or SEEM41H_RS05265)

17. CDPglucose 4,6-hydro-lyase, EC 4.2.1.45
   CDPglucose → CDP-4-dehydro-6-deoxy-D-glucose + H2O  (cytosol)
   Genes: SEEM41H_RS12330 or WP_001115218.1

18. UDPglucosamine 4-epimerase
   UDP-glucosamine ⇌ UDP-galactosamine  (cytosol)
   Genes: WP_001265465.1 or SEEM41H_RS12670

19. Hexokinase (D-Glucosamine:ATP), EC 2.7.1.1, 2.7.1.8
   ATP + D-Glucosamine → ADP + D-Glucosamine 6-phosphate + H+  (cytosol)

Genes: WP_000816454.1, SEEM41H_RS18095, SEEM41H_RS05265, WP_001029665.1, WP_000271186.1, SEEM41H_RS04200, SEEM41H_RS05275, SEEM41H_RS00430, WP_000054244.1, WP_000054439.1, WP_000208981.1, SEEM41H_RS05280, WP_000830105.1, SEEM41H_RS12330, WP_001115218.1, WP_001265465.1, SEEM41H_RS12670, SEEM41H_RS04195, WP_001237059.1, 766761.3.726.peg, SEEM41H_RS07165, WP_000011229.1, SEEM41H_RS07160, SEEM41H_RS19395, WP_000565950.1, WP_000357288.1, SEEM41H_RS05430, 766761.3.727_5_4.peg

Subsystem: Aminosugar metabolism